Alternate Carbon Metabolism in an organism or community that the file does not name
Subsystem of BC07_30 (blhansen/GEM_method_review), a genome-scale metabolic model of an organism or community that the file does not name. It holds 8 reactions and 21 genes.
The model file names no subsystems; reactions are grouped by the subsystem or pathway that their identifiers have in BiGG, VMH, KEGG or MetaCyc, so a group may be only a fragment of its pathway.

1. N-acetylglucosamine-6-phosphate deacetylase (AGDC), EC 3.5.1.25
   N-acetyl-D-glucosamine 6-phosphate(2-) + water → acetate + D-glucosamine 6-phosphate  (cytoplasm)
   Genes: HGNC:24262

2. glucosamine-6-phosphate deaminase (G6PDA), EC 3.5.99.6
   D-glucosamine 6-phosphate + water → D-fructose 6-phosphate(2-) + ammonium  (cytoplasm)
   Genes: HGNC:21526 or HGNC:4417

3. alcohol dehydrogenase (methanol) (ALCD1), EC 1.1.1.244
   methanol + NAD(1-) ⇌ formaldehyde + proton + NADH(2-)  (cytoplasm)
   Genes: HGNC:16354 or (HGNC:249 and HGNC:250) or (HGNC:249 and HGNC:251) or HGNC:249 or (HGNC:250 and HGNC:251) or HGNC:250 or HGNC:251 or HGNC:252 or HGNC:253 or HGNC:255 or HGNC:256 or HGNC:28697

4. hexokinase (D-fructose:ATP) (HEX7), EC 2.7.1.1, 2.7.1.4
   ATP(4-) + D-fructose → ADP(3-) + D-fructose 6-phosphate(2-) + proton  (cytoplasm)
   Genes: HGNC:23302 or HGNC:4195 or HGNC:4922 or HGNC:4923 or HGNC:4925

5. phosphoglucomutase (PGMT), EC 5.4.2.2, 5.4.2.5, 5.4.2.8
   alpha-D-glucose 1-phosphate(2-) ⇌ D-glucopyranose 6-phosphate(2-)  (cytoplasm)
   Genes: HGNC:8905 or HGNC:8906

6. phosphopentomutase (PPM), EC 5.4.2, 5.4.2.2, 5.4.2.7
   alpha-D-ribose 1-phosphate(2-) ⇌ alpha-D-ribofuranose 5-phosphate  (cytoplasm)
   Genes: HGNC:8905 or HGNC:8906

7. ribokinase (RBK), EC 2.7.1.15
   ATP(4-) + D-ribose → ADP(3-) + proton + alpha-D-ribofuranose 5-phosphate  (cytoplasm)
   Genes: HGNC:30325

8. UDPglucose 4-epimerase (UDPG4E), EC 5.1.3.2
   UDP-D-glucose(2-) ⇌ UDP-D-galactose(2-)  (cytoplasm)
   Genes: HGNC:4116